Glycerolipid metabolism in an organism or community that the file does not name
Subsystem of bin25.mdl (vicru93/Community-scale-metabolic-modelling-in-AD), a genome-scale metabolic model of an organism or community that the file does not name. It holds 3 reactions and 7 genes.
The model file names no subsystems; reactions are grouped by the subsystem or pathway that their identifiers have in BiGG, VMH, KEGG or MetaCyc, so a group may be only a fragment of its pathway.

reaction | equation | compartment | EC | gene rule | PMID
ATP:glycerol 3-phosphotransferase | ATP + Glycerol → ADP + H+ + Glycerol-3-phosphate | cytosol | 2.7.1.30 | bin25.fa_assembly.RAST.CDS.1602_mRNA and bin25.fa_assembly.RAST.CDS.1602 | -
Glycerol:NAD+ oxidoreductase | NAD + Glycerol ⇌ NADH + H+ + D-Glyceraldehyde | cytosol | 1.1.1.1, 1.1.1.72, 1.1.1.-, 1.1.1.21 | bin25.fa_assembly.RAST.CDS.943 | -
D-Glyceraldehyde:NAD+ oxidoreductase | H2O + NAD + D-Glyceraldehyde → NADH + 2 H+ + Glycerate | cytosol | 1.2.1.3 | bin25.fa_assembly.RAST.CDS.848_mRNA and bin25.fa_assembly.RAST.CDS.478 and bin25.fa_assembly.RAST.CDS.478_mRNA and bin25.fa_assembly.RAST.CDS.848 | -

Genes: bin25.fa_assembly.RAST.CDS.1602_mRNA, bin25.fa_assembly.RAST.CDS.1602, bin25.fa_assembly.RAST.CDS.943, bin25.fa_assembly.RAST.CDS.848_mRNA, bin25.fa_assembly.RAST.CDS.478, bin25.fa_assembly.RAST.CDS.478_mRNA, bin25.fa_assembly.RAST.CDS.848